The Consensus Genome-Scale Metabolic Model of Yeast (SchubertP/DeleteriousGenes): Phenylalanine, tyrosine and tryptophan biosynthesis
Organism: Saccharomyces cerevisiae S288C
21 reactions and 14 genes.

1. 3-deoxy-D-arabino-heptulosonate 7-phosphate synthetase (DDPA), EC 2.5.1.54
   D-erythrose 4-phosphate + H2O + phosphoenolpyruvate → 7-phospho-2-dehydro-3-deoxy-D-arabino-heptonic acid + phosphate  (cytoplasm)
   Genes: ARO4 or ARO3
   Evidence: PMID 2880280
   KEGG R01826; MetaNetX MNXR97218

2. 3-dehydroquinate synthase (DHQS), EC 1.1.1.25, 2.5.1.19, 2.7.1.71, 4.2.1.10, 4.2.3.4
   7-phospho-2-dehydro-3-deoxy-D-arabino-heptonic acid → 3-dehydroquinate + phosphate  (cytoplasm)
   Genes: ARO1
   Evidence: PMID 6355828
   KEGG R03083; MetaNetX MNXR97447

3. 3-dehydroquinate dehydratase (DHQTi), EC 1.1.1.25, 2.5.1.19, 2.7.1.71, 4.2.1.10, 4.2.3.4
   3-dehydroquinate → 3-dehydroshikimate + H2O  (cytoplasm)
   Genes: ARO1
   KEGG R03084; MetaNetX MNXR97449

4. shikimate dehydrogenase (SHK3Dr), EC 1.1.1.25, 2.5.1.19, 2.7.1.71, 4.2.1.10, 4.2.3.4
   3-dehydroshikimate + H+ + NADPH → NADP(+) + shikimate  (cytoplasm)
   Genes: ARO1
   Evidence: PMID 6355828
   KEGG R02413; MetaNetX MNXR104378

5. shikimate kinase (SHKK), EC 1.1.1.25, 2.5.1.19, 2.7.1.71, 4.2.1.10, 4.2.3.4
   ATP + shikimate → 3-phosphoshikimic acid + ADP + H+  (cytoplasm)
   Genes: ARO1
   Evidence: PMID 6355828
   KEGG R02412; MetaNetX MNXR104379

6. 3-phosphoshikimate 1-carboxyvinyltransferase (PSCVT), EC 1.1.1.25, 2.5.1.19, 2.7.1.71, 4.2.1.10, 4.2.3.4
   3-phosphoshikimic acid + phosphoenolpyruvate → 5-O-(1-carboxyvinyl)-3-phosphoshikimic acid + phosphate  (cytoplasm)
   Genes: ARO1
   Evidence: PMID 6355828
   KEGG R03460; MetaNetX MNXR103226

7. chorismate synthase (CHORS), EC 4.2.3.5
   5-O-(1-carboxyvinyl)-3-phosphoshikimic acid → chorismate + phosphate  (cytoplasm)
   Genes: ARO2
   Evidence: PMID 8971708
   KEGG R01714; MetaNetX MNXR96709

8. anthranilate synthase (ANS), EC 4.1.3.27
   chorismate + L-glutamine → anthranilate + H+ + L-glutamate + pyruvate  (cytoplasm)
   Genes: TRP2 and TRP3
   Evidence: PMID 8001582
   KEGG R00986; MetaNetX MNXR95843

9. anthranilate phosphoribosyltransferase (ANPRT), EC 2.4.2.18
   anthranilate + PRPP → diphosphate + N-(5-phospho-beta-D-ribosyl)anthranilate  (cytoplasm)
   Genes: TRP4
   KEGG R01073; MetaNetX MNXR95842

10. phosphoribosylanthranilate isomerase (PRAIi), EC 5.3.1.24
   N-(5-phospho-beta-D-ribosyl)anthranilate → 1-(2-carboxyphenylamino)-1-deoxy-D-ribulose 5-phosphate  (cytoplasm)
   Genes: TRP1
   Evidence: PMID 348687
   KEGG R03509; MetaNetX MNXR103156

11. indole-3-glycerol-phosphate synthase (IGPS), EC 4.1.1.48, 4.1.3.27
   1-(2-carboxyphenylamino)-1-deoxy-D-ribulose 5-phosphate + H+ → 1-C-(indol-3-yl)glycerol 3-phosphate + carbon dioxide + H2O  (cytoplasm)
   Genes: TRP3
   Evidence: PMID 6323449
   KEGG R03508; MetaNetX MNXR100814

12. tryptophan synthase (indoleglycerol phosphate) (TRPS1), EC 4.2.1.20
   1-C-(indol-3-yl)glycerol 3-phosphate + L-serine → glyceraldehyde 3-phosphate + H2O + L-tryptophan  (cytoplasm)
   Genes: TRP5
   Evidence: PMID 6342605
   MetaNetX MNXR132685

13. tryptophan transaminase (TRPTA), EC 2.6.1.39, 2.6.1.57
   2-oxoglutarate + L-tryptophan → indole-3-pyruvate + L-glutamate  (cytoplasm)
   Genes: ARO8
   Evidence: PMID 9491082, 9491083
   KEGG R00684; MetaNetX MNXR104947

14. phenylalanine transaminase (PHETA1), EC 2.6.1.39, 2.6.1.57
   2-oxoglutarate + L-phenylalanine ⇌ keto-phenylpyruvate + L-glutamate  (cytoplasm)
   Genes: ARO8
   Evidence: PMID 9491082, 9491083
   KEGG R00694; MetaNetX MNXR126234

15. tryptophan transaminase (araphe3), EC 2.6.1.57, 2.6.1.7
   keto-phenylpyruvate + L-tryptophan → indole-3-pyruvate + L-phenylalanine  (cytoplasm)
   Genes: ARO9
   Evidence: PMID 9491082, 9491083
   KEGG R00684; MetaNetX MNXR104947

16. phenylalanine transaminase (r_2117), EC 2.6.1.58, 2.6.1.7
   L-phenylalanine + pyruvate ⇌ keto-phenylpyruvate + L-alanine  (cytoplasm)
   Genes: ARO9
   Evidence: PMID 9491082, 9491083
   KEGG R00692; MetaNetX MNXR125716

17. tyrosine transaminase (r_2119), EC 2.6.1.57, 2.6.1.7
   3-(4-hydroxyphenyl)pyruvate + L-alanine ⇌ L-tyrosine + pyruvate  (cytoplasm)
   Genes: ARO9
   Evidence: PMID 9491082, 9491083
   KEGG R00734; MetaNetX MNXR105000

18. chorismate mutase (CHORM), EC 5.4.99.5
   chorismate → prephenate  (cytoplasm)
   Genes: ARO7
   Evidence: PMID 3027508
   KEGG R01715; MetaNetX MNXR96708

19. prephenate dehydrogenase (NADP) (PPND2), EC 1.3.1.13
   NAD + prephenate → 3-(4-hydroxyphenyl)pyruvate + carbon dioxide + NADH  (cytoplasm)
   Genes: TYR1
   Evidence: PMID 2697638
   KEGG R01730; MetaNetX MNXR103122

20. prephenate dehydratase (PPNDH), EC 4.2.1.51
   H+ + prephenate → carbon dioxide + H2O + keto-phenylpyruvate  (cytoplasm)
   Genes: PHA2
   Evidence: PMID 7502583
   KEGG R01373; MetaNetX MNXR126086

21. 2-deoxy-D-arabino-heptulosonate 7-phosphate synthetase (DDPAm), EC 2.5.1.54
   D-erythrose 4-phosphate + H2O + phosphoenolpyruvate → 7-phospho-2-dehydro-3-deoxy-D-arabino-heptonic acid + phosphate  (mitochondrion)
   Genes: ARO4 or ARO3
   KEGG R01826; MetaNetX MNXR97218